Reduced_model_CF_ZeLa_P2_Bio147 (LewisLabUCSD/iCHO3K): TRANSPORT, MITOCHONDRIAL (part 2 of 2)
Organism: an organism or community that the file does not name
283 reactions and 62 genes.

140. citrate transport, mitochondrial
   citrate [cytosol] + phosphoenolpyruvate [mitochondrion] <-> citrate [mitochondrion] + phosphoenolpyruvate [cytosol]
   Genes: Slc25a1

141. Citrate/succinate carrier, mitochondrial
   succinate [mitochondrion] + citrate [cytosol] <-> succinate [cytosol] + citrate [mitochondrion]
   Genes: Slc25a1

142. Isocitrate/citrate carrier, mitochondrial
   citrate [cytosol] + isocitrate [mitochondrion] <-> citrate [mitochondrion] + isocitrate [cytosol]
   Genes: Slc25a1

143. Mitochondrial Carrier (MC) TCDB:2.A.29.7.2
   citrate [mitochondrion] + oxalate [cytosol] <-> citrate [cytosol] + oxalate [mitochondrion]
   Genes: Slc25a1

144. HMR 4964
   proton [cytosol] + citrate [cytosol] + (s)-malate(2-) [mitochondrion] -> proton [mitochondrion] + citrate [mitochondrion] + (s)-malate(2-) [cytosol]
   Genes: Slc25a1

145. Malate:sulfite antiport, mitochondrial
   sulfite [mitochondrion] + (s)-malate(2-) [cytosol] <-> sulfite [cytosol] + (s)-malate(2-) [mitochondrion]
   Genes: Slc25a10

146. malate transport, mitochondrial
   phosphate [mitochondrion] + (s)-malate(2-) [cytosol] <-> phosphate [cytosol] + (s)-malate(2-) [mitochondrion]
   Genes: Slc25a10

147. Malate:thiosulfate antiport, mitochondrial
   thiosulfate [mitochondrion] + (s)-malate(2-) [cytosol] <-> (s)-malate(2-) [mitochondrion] + thiosulfate [cytosol]
   Genes: Slc25a10

148. Isocitrate/malate carrier, mitochondrial
   isocitrate [mitochondrion] + (s)-malate(2-) [cytosol] <-> isocitrate [cytosol] + (s)-malate(2-) [mitochondrion]
   Genes: Slc25a1

149. Mitochondrial Carrier (MC) TCDB:2.A.29.7.2
   succinate [cytosol] + isocitrate [mitochondrion] <-> succinate [mitochondrion] + isocitrate [cytosol]
   Genes: Slc25a1

150. Mitochondrial Carrier (MC) TCDB:2.A.29.7.2
   isocitrate [mitochondrion] + oxalate [cytosol] <-> isocitrate [cytosol] + oxalate [mitochondrion]
   Genes: Slc25a1

151. Mitochondrial Carrier (MC) TCDB:2.A.29.7.2
   proton [cytosol] + 2-oxoglutarate [mitochondrion] + isocitrate [cytosol] -> proton [mitochondrion] + 2-oxoglutarate [cytosol] + isocitrate [mitochondrion]
   Genes: Slc25a1

152. Mitochondrial Carrier (MC) TCDB:2.A.29.2.7
   2-oxoglutarate [cytosol] + phosphate [mitochondrion] <-> 2-oxoglutarate [mitochondrion] + phosphate [cytosol]
   Genes: Slc25a10

153. Mitochondrial Carrier (MC) TCDB:2.A.29.7.2
   proton [cytosol] + 2-oxoglutarate [mitochondrion] + citrate [cytosol] -> proton [mitochondrion] + 2-oxoglutarate [cytosol] + citrate [mitochondrion]
   Genes: Slc25a1

154. Mitochondrial Carrier (MC) TCDB:2.A.29.2.1
   2-oxoglutarate [mitochondrion] + reduced glutathione [cytosol] <-> 2-oxoglutarate [cytosol] + reduced glutathione [mitochondrion]
   Genes: Slc25a11

155. Mitochondrial Carrier (MC) TCDB:2.A.29.2.7
   reduced glutathione [cytosol] + phosphate [mitochondrion] <-> phosphate [cytosol] + reduced glutathione [mitochondrion]
   Genes: Slc25a10

156. Mitochondrial Carrier (MC) TCDB:2.A.29.7.2
   isocitrate [mitochondrion] + phosphoenolpyruvate [cytosol] <-> isocitrate [cytosol] + phosphoenolpyruvate [mitochondrion]
   Genes: Slc25a1

157. Mitochondrial Carrier (MC) TCDB:2.A.29.7.2
   proton [cytosol] + succinate [mitochondrion] + isocitrate [cytosol] -> proton [mitochondrion] + succinate [cytosol] + isocitrate [mitochondrion]
   Genes: Slc25a1

158. Mitochondrial Carrier (MC) TCDB:2.A.29.2.2
   succinate [cytosol] + sulfite [mitochondrion] <-> succinate [mitochondrion] + sulfite [cytosol]
   Genes: Slc25a10

159. Sulfite/malonoate carrier, mitochondrial
   sulfite [mitochondrion] + malonate; propanedioate [cytosol] <-> sulfite [cytosol] + malonate; propanedioate [mitochondrion]
   Genes: Slc25a10

160. Pi/malonoate carrier, mitochondrial
   phosphate [mitochondrion] + malonate; propanedioate [cytosol] <-> phosphate [cytosol] + malonate; propanedioate [mitochondrion]
   Genes: Slc25a10

161. Sulfate/malonoate carrier, mitochondrial
   sulfate [mitochondrion] + malonate; propanedioate [cytosol] <-> sulfate [cytosol] + malonate; propanedioate [mitochondrion]
   Genes: Slc25a10

162. Mitochondrial Carrier (MC) TCDB:2.A.29.7.2
   proton [cytosol] + succinate [mitochondrion] + citrate [cytosol] -> proton [mitochondrion] + succinate [cytosol] + citrate [mitochondrion]
   Genes: Slc25a1

163. Mitochondrial Carrier (MC) TCDB:2.A.29.7.2
   proton [cytosol] + isocitrate [cytosol] + (s)-malate(2-) [mitochondrion] -> proton [mitochondrion] + isocitrate [mitochondrion] + (s)-malate(2-) [cytosol]
   Genes: Slc25a1

164. Mitochondrial Carrier (MC) TCDB:2.A.29.7.2
   proton [cytosol] + isocitrate [cytosol] + oxalate [mitochondrion] -> proton [mitochondrion] + isocitrate [mitochondrion] + oxalate [cytosol]
   Genes: Slc25a1

165. Mitochondrial Carrier (MC) TCDB:2.A.29.2.7
   phosphate [mitochondrion] + oxalate [cytosol] <-> phosphate [cytosol] + oxalate [mitochondrion]
   Genes: Slc25a10

166. Mitochondrial Carrier (MC) TCDB:2.A.29.7.2
   proton [cytosol] + citrate [cytosol] + oxalate [mitochondrion] -> proton [mitochondrion] + citrate [mitochondrion] + oxalate [cytosol]
   Genes: Slc25a1

167. Mitochondrial Carrier (MC) TCDB:2.A.29.7.2
   proton [cytosol] + oxalate [mitochondrion] + cis-aconitate(3-); (1z)-prop-1-ene-1,2,3-tricarboxylat [cytosol] -> proton [mitochondrion] + oxalate [cytosol] + cis-aconitate(3-); (1z)-prop-1-ene-1,2,3-tricarboxylat [mitochondrion]
   Genes: Slc25a1

168. Mitochondrial Carrier (MC) TCDB:2.A.29.7.2
   proton [cytosol] + (s)-malate(2-) [mitochondrion] + cis-aconitate(3-); (1z)-prop-1-ene-1,2,3-tricarboxylat [cytosol] -> proton [mitochondrion] + (s)-malate(2-) [cytosol] + cis-aconitate(3-); (1z)-prop-1-ene-1,2,3-tricarboxylat [mitochondrion]
   Genes: Slc25a1

169. L-glutamine transport via electroneutral transporter
   l-glutamine [cytosol] -> l-glutamine [mitochondrion]

170. glyoxylate transport, mitochondrial
   glyoxylate [cytosol] <-> glyoxylate [mitochondrion]

171. glycerol transport
   glycerol [cytosol] <-> glycerol [mitochondrion]

172. guanosine facilated transport in mitochondria
   guanosine [cytosol] <-> guanosine [mitochondrion]
   Genes: LOC100754792

173. GTP diffusion in mitochondrion
   gtp c10h12n5o14p3 [cytosol] <-> gtp c10h12n5o14p3 [mitochondrion]
   Genes: Slc25a36

174. Hydrogen sulfide diffusion between the cytosol and mitochondria
   hydrosulfide [cytosol] -> hydrosulfide [mitochondrion]

175. 7Alpha-Hydroxycholest-4-En-3-One 12Alpha-Hydroxylase
   (25r)-3alpha,7alpha,12alpha-trihydroxy-5beta-cholestan-26-oyl coenzyme a [cytosol] <-> (25r)-3alpha,7alpha,12alpha-trihydroxy-5beta-cholestan-26-oyl coenzyme a [mitochondrion]
   Genes: LOC100770995

176. Cholate Coenzyme A Ligase
   cholate c [mitochondrion] -> cholate c [cytosol]
   Genes: Slc27a5 or Slc27a2

177. Propanoyl Coenzyme A C-Acyltransferase
   3alpha,7alpha-dihydroxy-5beta-cholestanate [cytosol] <-> 3alpha,7alpha-dihydroxy-5beta-cholestanate [mitochondrion]
   Genes: LOC100754813 or Hadhb or Myo5b or Acaa2

178. HMR_5420
   iron (fe2+) [cytosol] -> iron (fe2+) [mitochondrion]
   Genes: Slc25a37 or Slc25a28

179. HMR 7757
   proton [cytosol] + succinyl coenzyme a [cytosol] <-> proton [mitochondrion] + succinyl-coa [mitochondrion]
   Genes: Dbi

180. HMR 7758
   proton [cytosol] + choloyl-coa(4-) [cytosol] <-> proton [mitochondrion] + choloyl-coa(4-) [mitochondrion]
   Genes: Dbi

181. Transport of Trans-Delta-2-Heptadecanoic Acid, Mitochondrial
   proton [cytosol] + trans-delta-2-heptadecanoic acid [mitochondrion] -> proton [mitochondrion] + trans-delta-2-heptadecanoic acid [cytosol]
   Genes: Ucp1

182. Uncoupling protein
   proton [mitochondrial intermembrane space] -> proton [mitochondrion]
   Genes: Slc25a14 or Ucp3 or Ucp3 or LOC100758980 or Slc25a14 or Ucp1 or Slc25a27

183. ITP diffusion in mitochondrion
   itp c10h11n4o14p3 [cytosol] <-> itp(3-) [mitochondrion]
   Genes: Slc25a36

184. L-lactate transport, mitochondrial
   proton [cytosol] + (s)-lactate [cytosol] <-> proton [mitochondrion] + (s)-lactate [mitochondrion]
   Genes: Slc16a1

185. Lysine mitochondrial transport via ornithine carrier
   proton [mitochondrion] + l-lysinium(1+) [cytosol] <-> proton [cytosol] + l-lysinium(1+) [mitochondrion]
   Genes: Slc25a15

186. sodium proton antiporter (H:NA is 1:1)
   proton [mitochondrion] + sodium [cytosol] <-> proton [cytosol] + sodium (1+) [mitochondrion]
   Genes: Slc9b2

187. Transport of 2-hydroxyglutarate, Mitochondrial
   sodium [cytosol] + 2-hydroxyglutarate [cytosol] <-> sodium (1+) [mitochondrion] + 2-hydroxyglutarate [mitochondrion]

188. phosphatidylcholine flippase
   atp c10h12n5o13p3 [cytosol] + h2o [cytosol] + phosphatidylcholine [mitochondrion] -> proton [cytosol] + phosphate [cytosol] + adp c10h12n5o10p2 [cytosol] + phosphatidylcholine [cytosol]
   Genes: (Atp8a1 or Atp8a2 or Atp8b1 or Atp8b2 or Atp8b3 or Atp8b4 or Atp9b or Atp10a or Atp10b or Atp11a or Atp11b or Atp11c) and (Tmem30a or Tmem30b)

189. Heme transport to cytosol via ABC system
   atp c10h12n5o13p3 [cytosol] + h2o [cytosol] + protoheme c34h30fen4o4 [mitochondrion] -> proton [cytosol] + phosphate [cytosol] + adp c10h12n5o10p2 [cytosol] + protoheme c34h30fen4o4 [cytosol]
   Genes: Abcb7

190. Transport of Phenylpyruvate via Proton Symport, Mitochondrial
   proton [mitochondrion] + phenylpyruvate [mitochondrion] <-> proton [cytosol] + phenylpyruvate [cytosol]
   Genes: Mpc1 or Mpc2

191. phosphate transporter, mitochondrial
   proton [cytosol] + phosphate [cytosol] <-> proton [mitochondrion] + phosphate [mitochondrion]
   Genes: Slc25a3

192. Postulated transport reaction
   9-octadecenoyl-coa; cis-9-octadecenoyl-coa [cytosol] <-> 9-octadecenoyl-coa; cis-9-octadecenoyl-coa [mitochondrion]

193. phosphatidylserine flippase
   atp c10h12n5o13p3 [cytosol] + h2o [cytosol] + phosphatidylserine [cytosol] -> proton [cytosol] + phosphate [cytosol] + adp c10h12n5o10p2 [cytosol] + phosphatidylserine [mitochondrion]
   Genes: Atp8a2 or Atp10a or Atp8a1

194. pyruvate mitochondrial transport via proton symport
   proton [cytosol] + pyruvate [cytosol] <-> pyruvate [mitochondrion] + proton [mitochondrion]
   Genes: Slc16a1

195. pyruvate transport, mitochondrial
   pyruvate [cytosol] <-> pyruvate [mitochondrion]
   Genes: Mpc1 and Mpc2

196. SameRxns016
   octadecenoate (n-c18:1); cis-9-octadecenoate [mitochondrion] <-> octadecenoate (n-c18:1) [extracellular space]

197. SameRxns017
   behenate, docosanoate [mitochondrion] <-> behenate, docosanoate [extracellular space]

198. SameRxns023
   hexacosanoyl-coa (n-c26:0coa) [mitochondrion] <-> hexacosanoyl coa n c260coa c47h82n7o17p3s [cytosol]

199. SameRxns024
   lignocerate; tetracosanoic acid [mitochondrion] <-> lignoceric acid [cytosol]

200. SameRxns026
   nervonyl coa; (z)-tetracos-15-enoyl coa [mitochondrion] <-> nervonyl coenzyme a [cytosol]

201. SameRxns029
   tetracosapentaenoyl coenzyme a, n-3 [mitochondrion] <-> tetracosapentaenoyl coenzyme a, n-3 [cytosol]

202. SameRxns032
   octadecanoate (n-c18:0) [mitochondrion] <-> octadecanoate (n-c18:0) [extracellular space]

203. SameRxns033
   arachidate [mitochondrion] <-> arachidic acid [extracellular space]

204. SameRxns088
   nmn c11h14n2o8p [mitochondrion] <-> nmn c11h14n2o8p [cytosol]

205. SameRxns090
   nicotinate d-ribonucleotide [mitochondrion] <-> nicotinate d-ribonucleotide [cytosol]

206. SameRxns091
   deamino-nad+ [mitochondrion] <-> deamino-nad+ [cytosol]

207. SameRxns100
   didp; 2'-deoxyinosine-5'-diphosphate(3-) [mitochondrion] <-> didp; 2'-deoxyinosine-5'-diphosphate(3-) [cytosol]

208. SameRxns101
   ditp(4-) [mitochondrion] <-> ditp(4-) [cytosol]

209. SameRxns102
   idp(3-) [mitochondrion] <-> idp c10h11n4o11p2 [cytosol]

210. 5,6,7,8-Tetrahydrofolate transport, diffusion, mitochondrial
   5,6,7,8-tetrahydrofolate [cytosol] <-> 5,6,7,8-tetrahydrofolate [mitochondrion]

211. thymd transport
   thymidine c10h14n2o5 [cytosol] <-> thymidine c10h14n2o5 [mitochondrion]
   Genes: LOC100754792

212. Uridine facilitated transport in mitochondria
   uridine [cytosol] <-> uridine [mitochondrion]
   Genes: LOC100754792

213. UTP diffusion in mitochondrion
   Uridine 5'-triphosphate [cytosol] <-> Uridine 5'-triphosphate [mitochondrion]
   Genes: Slc25a36

214. transport of ubiquinol into cytosol
   ubiquinol-10 [mitochondrion] <-> ubiquinol-10 [cytosol]

215. transport of ubiquinone into mitochondria
   ubiquinone-10 [cytosol] <-> ubiquinone-10 [mitochondrion]

216. Postulated transport reaction
   3-phospho-d-glycerate [mitochondrion] -> 3-phospho-d-glycerate [cytosol]

217. Folate facilitated diffusion, mitochondrial
   folate [cytosol] -> folate [mitochondrion]
   Genes: Slc25a32

218. Facilitated diffusion
   pantetheine [mitochondrion] <-> pantetheine [cytosol]

219. Tyrosine Vesicular transport
   l-tyrosine [cytosol] -> l-tyrosine [mitochondrion]

220. Transport reaction
   l-serine [cytosol] <-> l-serine [mitochondrion]

221. Transport reaction
   l-cysteine [cytosol] -> l-cysteine [mitochondrion]

222. Transport reaction
   proton [cytosol] + l-phenylalanine [cytosol] -> proton [mitochondrion] + l-phenylalanine [mitochondrion]

223. Transport of trans-vaccenate, mitochondrial
   trans-vaccenate [peroxisome] <-> trans-vaccenate [mitochondrion]

224. Transport of cervonic acid, mitochondrial
   cervonic acid, c22:6 n-3 [peroxisome] <-> cervonic acid, c22:6 n-3 [mitochondrion]

225. Transport of c8:1fatty acyl-carnitine, mitochondrial
   c8:1fatty acyl-carnitine, derived from c18:4 [peroxisome] <-> c8:1fatty acyl-carnitine, derived from c18:4 [mitochondrion]

226. HMR 8505
   (s)-lactaldehyde [cytosol] <-> (s)-lactaldehyde [mitochondrion]

227. HMR 8510
   (r)-s-lactoylglutathionate(1-) [cytosol] <-> (r)-s-lactoylglutathionate(1-) [mitochondrion]

228. Transport of Phosphatidyl Glycerol Phosphate, Mitochondrial
   phosphatidyl glycerol phosphate [mitochondrion] <-> phosphatidyl glycerol phosphate [cytosol]

229. Transport of Phosphatidylglycerol, Endoplasmatic Reticulum
   phosphatidylglycerol(1-) [mitochondrion] <-> phosphatidylglycerol(1-) [cytosol]

230. HMR 0587
   cardiolipin [cytosol] <-> cardiolipin [mitochondrion]

231. cysteinesulfinate-aspartate mitochondrial shuttle
   l-aspartate(1-) [cytosol] + 3-sulfino-l-alanine [mitochondrion] <-> l-aspartate(1-) [mitochondrion] + 3-sulfino-l-alanine [cytosol]
   Genes: Slc25a13 or Slc25a12

232. aspartate-glutamate mitochondrial shuttle
   proton [cytosol] + l-aspartate(1-) [mitochondrion] + l-glutamate(1-) [cytosol] <-> l-aspartate(1-) [cytosol] + proton [mitochondrion] + l-glutamate(1-) [mitochondrion]
   Genes: Slc25a12 or Slc25a13

233. L-glutamate reversible transport via proton symport, mitochondrial
   proton [cytosol] + l-glutamate(1-) [cytosol] <-> proton [mitochondrion] + l-glutamate(1-) [mitochondrion]
   Genes: Slc25a18 or Slc25a22

234. Facilitated diffusion
   l-glutamate(1-) [mitochondrion] + l-proline [cytosol] <-> l-glutamate(1-) [cytosol] + l-proline [mitochondrion]

235. HMR 3864
   proton [cytosol] + l-glutamate(1-) [cytosol] + 3-sulfino-l-alanine [mitochondrion] -> proton [mitochondrion] + l-glutamate(1-) [mitochondrion] + 3-sulfino-l-alanine [cytosol]
   Genes: Slc25a13 or Slc25a12

236. dADP transport via dCDP antiport
   dadp c10h12n5o9p2 [cytosol] + dcdp c9h12n3o10p2 [mitochondrion] <-> dadp c10h12n5o9p2 [mitochondrion] + dcdp c9h12n3o10p2 [cytosol]
   Genes: Slc25a19

237. dADP transport via dGDP antiport
   dadp c10h12n5o9p2 [cytosol] + dgdp c10h12n5o10p2 [mitochondrion] <-> dgdp c10h12n5o10p2 [cytosol] + dadp c10h12n5o9p2 [mitochondrion]
   Genes: Slc25a19

238. dUTP transport via dADP antiport
   dadp c10h12n5o9p2 [mitochondrion] + dutp c9h11n2o14p3 [cytosol] -> dadp c10h12n5o9p2 [cytosol] + dutp c9h11n2o14p3 [mitochondrion]
   Genes: Slc25a19

239. dADP transport via ADP antiport
   adp c10h12n5o10p2 [mitochondrion] + dadp c10h12n5o9p2 [cytosol] -> adp c10h12n5o10p2 [cytosol] + dadp c10h12n5o9p2 [mitochondrion]
   Genes: Slc25a19

240. dTTP transport via dADP antiport
   dadp c10h12n5o9p2 [mitochondrion] + dttp c10h13n2o14p3 [cytosol] -> dadp c10h12n5o9p2 [cytosol] + dttp c10h13n2o14p3 [mitochondrion]
   Genes: Slc25a19

241. dADP transport via ATP antiport
   atp c10h12n5o13p3 [mitochondrion] + dadp c10h12n5o9p2 [cytosol] -> atp c10h12n5o13p3 [cytosol] + dadp c10h12n5o9p2 [mitochondrion]
   Genes: Slc25a19

242. dCTP transport via dADP antiport
   dctp c9h12n3o13p3 [cytosol] + dadp c10h12n5o9p2 [mitochondrion] -> dadp c10h12n5o9p2 [cytosol] + dctp c9h12n3o13p3 [mitochondrion]
   Genes: Slc25a19

243. dADP transport via dUDP antiport
   dadp c10h12n5o9p2 [cytosol] + dudp c9h11n2o11p2 [mitochondrion] <-> dadp c10h12n5o9p2 [mitochondrion] + dudp c9h11n2o11p2 [cytosol]
   Genes: Slc25a19

244. dGTP transport via dADP antiport
   dgtp c10h12n5o13p3 [cytosol] + dadp c10h12n5o9p2 [mitochondrion] -> dadp c10h12n5o9p2 [cytosol] + dgtp c10h12n5o13p3 [mitochondrion]
   Genes: Slc25a19

245. dADP transport via dTDP antiport
   dadp c10h12n5o9p2 [cytosol] + dtdp c10h13n2o11p2 [mitochondrion] <-> dadp c10h12n5o9p2 [mitochondrion] + dtdp c10h13n2o11p2 [cytosol]
   Genes: Slc25a19

246. dATP transport via dADP antiport
   datp c10h12n5o12p3 [cytosol] + dadp c10h12n5o9p2 [mitochondrion] -> dadp c10h12n5o9p2 [cytosol] + datp c10h12n5o12p3 [mitochondrion]
   Genes: Slc25a19

247. dUDP transport via dTDP antiport
   dtdp c10h13n2o11p2 [mitochondrion] + dudp c9h11n2o11p2 [cytosol] <-> dtdp c10h13n2o11p2 [cytosol] + dudp c9h11n2o11p2 [mitochondrion]
   Genes: Slc25a19

248. dTDP transport via ATP antiport
   atp c10h12n5o13p3 [mitochondrion] + dtdp c10h13n2o11p2 [cytosol] -> atp c10h12n5o13p3 [cytosol] + dtdp c10h13n2o11p2 [mitochondrion]
   Genes: Slc25a19

249. dTDP transport via dGTP antiport
   dgdp c10h12n5o10p2 [mitochondrion] + dtdp c10h13n2o11p2 [cytosol] <-> dgdp c10h12n5o10p2 [cytosol] + dtdp c10h13n2o11p2 [mitochondrion]
   Genes: Slc25a19

250. dUDP transport via dGDP antiport
   dgdp c10h12n5o10p2 [mitochondrion] + dudp c9h11n2o11p2 [cytosol] <-> dgdp c10h12n5o10p2 [cytosol] + dudp c9h11n2o11p2 [mitochondrion]
   Genes: Slc25a19

251. dCDP transport via dGDP antiport
   dcdp c9h12n3o10p2 [cytosol] + dgdp c10h12n5o10p2 [mitochondrion] <-> dgdp c10h12n5o10p2 [cytosol] + dcdp c9h12n3o10p2 [mitochondrion]
   Genes: Slc25a19

252. dUDP transport via dCDP antiport
   dcdp c9h12n3o10p2 [mitochondrion] + dudp c9h11n2o11p2 [cytosol] <-> dcdp c9h12n3o10p2 [cytosol] + dudp c9h11n2o11p2 [mitochondrion]
   Genes: Slc25a19

253. dTDP transport via dCDP antiport
   dcdp c9h12n3o10p2 [mitochondrion] + dtdp c10h13n2o11p2 [cytosol] <-> dcdp c9h12n3o10p2 [cytosol] + dtdp c10h13n2o11p2 [mitochondrion]
   Genes: Slc25a19

254. dCDP transport via ADP antiport
   adp c10h12n5o10p2 [mitochondrion] + dcdp c9h12n3o10p2 [cytosol] -> adp c10h12n5o10p2 [cytosol] + dcdp c9h12n3o10p2 [mitochondrion]
   Genes: Slc25a19

255. dATP transport via dCDP antiport
   datp c10h12n5o12p3 [cytosol] + dcdp c9h12n3o10p2 [mitochondrion] -> datp c10h12n5o12p3 [mitochondrion] + dcdp c9h12n3o10p2 [cytosol]
   Genes: Slc25a19

256. dCDP transport via ATP antiport
   atp c10h12n5o13p3 [mitochondrion] + dcdp c9h12n3o10p2 [cytosol] -> atp c10h12n5o13p3 [cytosol] + dcdp c9h12n3o10p2 [mitochondrion]
   Genes: Slc25a19

257. dUTP transport via dCDP antiport
   dcdp c9h12n3o10p2 [mitochondrion] + dutp c9h11n2o14p3 [cytosol] -> dcdp c9h12n3o10p2 [cytosol] + dutp c9h11n2o14p3 [mitochondrion]
   Genes: Slc25a19

258. dTTP transport via dCDP antiport
   dcdp c9h12n3o10p2 [mitochondrion] + dttp c10h13n2o14p3 [cytosol] -> dcdp c9h12n3o10p2 [cytosol] + dttp c10h13n2o14p3 [mitochondrion]
   Genes: Slc25a19

259. dCTP transport via dCDP antiport
   dctp c9h12n3o13p3 [cytosol] + dcdp c9h12n3o10p2 [mitochondrion] -> dctp c9h12n3o13p3 [mitochondrion] + dcdp c9h12n3o10p2 [cytosol]
   Genes: Slc25a19

260. dGTP transport via dCDP antiport
   dgtp c10h12n5o13p3 [cytosol] + dcdp c9h12n3o10p2 [mitochondrion] -> dgtp c10h12n5o13p3 [mitochondrion] + dcdp c9h12n3o10p2 [cytosol]
   Genes: Slc25a19

261. dUTP transport via dTDP antiport
   dtdp c10h13n2o11p2 [mitochondrion] + dutp c9h11n2o14p3 [cytosol] -> dtdp c10h13n2o11p2 [cytosol] + dutp c9h11n2o14p3 [mitochondrion]
   Genes: Slc25a19

262. dTDP transport via ADP antiport
   adp c10h12n5o10p2 [mitochondrion] + dtdp c10h13n2o11p2 [cytosol] -> adp c10h12n5o10p2 [cytosol] + dtdp c10h13n2o11p2 [mitochondrion]
   Genes: Slc25a19

263. dTTP transport via dTDP antiport
   dtdp c10h13n2o11p2 [mitochondrion] + dttp c10h13n2o14p3 [cytosol] -> dtdp c10h13n2o11p2 [cytosol] + dttp c10h13n2o14p3 [mitochondrion]
   Genes: Slc25a19

264. dATP transport via dTDP antiport
   datp c10h12n5o12p3 [cytosol] + dtdp c10h13n2o11p2 [mitochondrion] -> datp c10h12n5o12p3 [mitochondrion] + dtdp c10h13n2o11p2 [cytosol]
   Genes: Slc25a19

265. dGTP transport via dTDP antiport
   dgtp c10h12n5o13p3 [cytosol] + dtdp c10h13n2o11p2 [mitochondrion] -> dgtp c10h12n5o13p3 [mitochondrion] + dtdp c10h13n2o11p2 [cytosol]
   Genes: Slc25a19

266. dUTP transport via dUDP antiport
   dudp c9h11n2o11p2 [mitochondrion] + dutp c9h11n2o14p3 [cytosol] -> dudp c9h11n2o11p2 [cytosol] + dutp c9h11n2o14p3 [mitochondrion]
   Genes: Slc25a19

267. dUDP transport via ADP antiport
   adp c10h12n5o10p2 [mitochondrion] + dudp c9h11n2o11p2 [cytosol] -> adp c10h12n5o10p2 [cytosol] + dudp c9h11n2o11p2 [mitochondrion]
   Genes: Slc25a19

268. dTTP transport via dUDP antiport
   dudp c9h11n2o11p2 [mitochondrion] + dttp c10h13n2o14p3 [cytosol] -> dudp c9h11n2o11p2 [cytosol] + dttp c10h13n2o14p3 [mitochondrion]
   Genes: Slc25a19

269. dUDP transport via ATP antiport
   atp c10h12n5o13p3 [mitochondrion] + dudp c9h11n2o11p2 [cytosol] -> atp c10h12n5o13p3 [cytosol] + dudp c9h11n2o11p2 [mitochondrion]
   Genes: Slc25a19

270. dATP transport via dUDP antiport
   datp c10h12n5o12p3 [cytosol] + dudp c9h11n2o11p2 [mitochondrion] -> datp c10h12n5o12p3 [mitochondrion] + dudp c9h11n2o11p2 [cytosol]
   Genes: Slc25a19

271. dCTP transport via dUDP antiport
   dctp c9h12n3o13p3 [cytosol] + dudp c9h11n2o11p2 [mitochondrion] -> dctp c9h12n3o13p3 [mitochondrion] + dudp c9h11n2o11p2 [cytosol]
   Genes: Slc25a19

272. dGTP transport via dUDP antiport
   dgtp c10h12n5o13p3 [cytosol] + dudp c9h11n2o11p2 [mitochondrion] -> dgtp c10h12n5o13p3 [mitochondrion] + dudp c9h11n2o11p2 [cytosol]
   Genes: Slc25a19

273. dGDP transport via ATP antiport
   atp c10h12n5o13p3 [mitochondrion] + dgdp c10h12n5o10p2 [cytosol] -> atp c10h12n5o13p3 [cytosol] + dgdp c10h12n5o10p2 [mitochondrion]
   Genes: Slc25a19

274. dUTP transport via dGDP antiport
   dgdp c10h12n5o10p2 [mitochondrion] + dutp c9h11n2o14p3 [cytosol] -> dgdp c10h12n5o10p2 [cytosol] + dutp c9h11n2o14p3 [mitochondrion]
   Genes: Slc25a19

275. Mitochondrial Carrier (MC) TCDB:2.A.29.16.1
   adp c10h12n5o10p2 [mitochondrion] + dgdp c10h12n5o10p2 [cytosol] -> adp c10h12n5o10p2 [cytosol] + dgdp c10h12n5o10p2 [mitochondrion]
   Genes: Slc25a19

276. dTTP transport via dGDP antiport
   dgdp c10h12n5o10p2 [mitochondrion] + dttp c10h13n2o14p3 [cytosol] -> dgdp c10h12n5o10p2 [cytosol] + dttp c10h13n2o14p3 [mitochondrion]
   Genes: Slc25a19

277. dCTP transport via dGDP antiport
   dctp c9h12n3o13p3 [cytosol] + dgdp c10h12n5o10p2 [mitochondrion] -> dgdp c10h12n5o10p2 [cytosol] + dctp c9h12n3o13p3 [mitochondrion]
   Genes: Slc25a19

278. dGTP transport via dGDP antiport
   dgtp c10h12n5o13p3 [cytosol] + dgdp c10h12n5o10p2 [mitochondrion] -> dgdp c10h12n5o10p2 [cytosol] + dgtp c10h12n5o13p3 [mitochondrion]
   Genes: Slc25a19

279. dATP transport via dGDP antiport
   datp c10h12n5o12p3 [cytosol] + dgdp c10h12n5o10p2 [mitochondrion] -> dgdp c10h12n5o10p2 [cytosol] + datp c10h12n5o12p3 [mitochondrion]
   Genes: Slc25a19

280. HMR_2116
   proton [cytosol] + calciol; (+)-vitamin d3 [cytosol] <-> proton [mitochondrion] + calciol; (+)-vitamin d3 [mitochondrion]
   Genes: Fosl1

281. Vitamin D3 transport from mitochondria
   calciol; (+)-vitamin d3 [mitochondrion] <-> calciol; (+)-vitamin d3 [cytosol]
   Genes: Fosl1

282. TCDB:2.A.1.13.5 TCDB:2.A.1.13.1
   proton [cytosol] + 2-oxobutanoate [cytosol] -> proton [mitochondrion] + 2-oxobutanoate [mitochondrion]
   Genes: Slc16a7 or Slc16a1

283. TCDB:2.A.1.13.5 TCDB:2.A.1.13.1
   proton [cytosol] + 2-oxobutanoate [mitochondrion] -> proton [mitochondrion] + 2-oxobutanoate [cytosol]
   Genes: Slc16a7 or Slc16a1